A KEGG organism pathway
Organism: Canis lupus dingo (dingo) (Eukaryotes > Animals > Mammals > Carnivora)
Projected from a reference pathway through KEGG orthologs, so not all of it need apply to this organism.

Interactions and regulation (reference wiring, genes placed by orthology):
- Key: -> activation, -| inhibition, => induced expression, =| repressed expression, --- binding, -+- dissociation, ..> indirect effect, -/- lost interaction, ... state change.
- Prostaglandin E2 -> PTGER2/PTGER4
- PTGER2/PTGER4 -> GNAS/112674186 [GNAS]
- GNAS/112674186 [GNAS] -> ADCY1 group (ADCY1, ADCY2, ADCY3, ADCY4, ADCY5, ADCY6, ADCY7, ADCY8, ADCY9, 112670489 [ADCY1])
- ADCY1 group -> 3',5'-Cyclic AMP
- 3',5'-Cyclic AMP -> PRKACB/PRKACA
- PRKACB/PRKACA -> TRPV1 (phosphorylation)
- PRKACB/PRKACA -> TRPV4 (indirect effect)
- PRKACB/PRKACA -| TRPM8 (indirect effect)
- Serotonin -> HTR2C/HTR2B/HTR2A
- HTR2C/HTR2B/HTR2A -> 112644686 [GNAQ]
- 112644686 [GNAQ] -> PLA2G4A group (PLA2G4A, PLA2G4F, PLA2G4D, PLA2G4E, PLA2G4B, PLA2G6); PLCB3 group (PLCB3, PLCB4, PLCB1, PLCB2)
- PLA2G4A group -> Arachidonate
- PLCB3 group -> D-myo-Inositol 1,4,5-trisphosphate; Diacylglycerol
- D-myo-Inositol 1,4,5-trisphosphate -> ITPR1/ITPR2/ITPR3
- Diacylglycerol -> PRKCE
- PRKCE -> PPP1CA/PPP1CB/PPP1CC; TRPV1
- PRKCE -> TRPA1 (phosphorylation)
- PPP1CA/PPP1CB/PPP1CC -| TRPM8 (dephosphorylation)
- KNG1 -> BDKRB1/BDKRB2
- BDKRB1/BDKRB2 -> 112644686 [GNAQ]
- PLA2G4A group -> Arachidonate/(5Z,7E,9E,14Z,17Z)-Icosapentaenoate; Lysophospholipid
- Arachidonate/(5Z,7E,9E,14Z,17Z)-Icosapentaenoate -| TRPM8
- Lysophospholipid -> TRPM8
- 5,6-EET/8,9-EET -> TRPV4
- F2RL1 -> 112644686 [GNAQ]
- Diacylglycerol -> PRKCA group (PRKCA, PRKCB, PRKCG, PRKCD, PRKCE, PRKCH, PRKCQ)
- PRKCA group -> TRPV4 (phosphorylation)
- Histamine -> HRH1
- HRH1 -> 112644686 [GNAQ]
- ATP -> P2RY2
- P2RY2 -> 112644686 [GNAQ]
- Calcium cation -> PRKCE; TRPA1
- 12(S)-HPETE -> TRPV1
- H+ -> TRPV1; ASIC1 group (ASIC1, ASIC2, ASIC3, ASIC4, ASIC5)
- Calcium cation -> TRPV1; CALM3 group (CALM3, CALML6, CALM1, CALML5, CALM2, CALML4, 112655674 [CALM], 112658063 [CALM], 112659017 [CALM])
- CALM3 group -> CAMK2B group (CAMK2B, CAMK2A, CAMK2G, CAMK2D)
- CAMK2B group -> TRPV1 (phosphorylation)
- Capsaicin -> TRPV1
- 12(S)-HPETE/15(S)-HPETE/5(S)-HETE -> TRPV1
- Phorbol -> TRPV4
- IL1B -> IL1R1/IL1RAP
- IL1R1/IL1RAP -> MAP2K3/MAP2K6 (indirect effect)
- MAP2K3/MAP2K6 -> MAPK14 group (MAPK14, MAPK13, MAPK11, MAPK12, MAPK10, MAPK9, MAPK8)
- MAPK14 group -> TRPV1 (indirect effect)
- Resiniferatoxin -> TRPV1
- N-Arachidonyldopamine -> TRPV1
- Anandamide -> TRPV1
- Ethanol -> TRPV1
- IGF1 -> TRPV2
- (-)-Menthol -> TRPM8
- Icilin -> TRPM8
- 1,8-Cineole -> TRPM8
- Cinnamaldehyde -> TRPA1
- Allyl isothiocyanate -> TRPA1
- Allicin -> TRPA1
- NGF -> NTRK1
- NTRK1 -> PLCG1/PLCG2; PIK3CD group (PIK3CD, PIK3CB, PIK3CA, PIK3R3, PIK3R1, PIK3R2)
- PIK3CD group -> PRKCD
- PRKCD -> SRC
- SRC -> TRPV1 (phosphorylation)
- TRPV1 -> TRPV1 (indirect effect)
- PLCG1/PLCG2 -> Diacylglycerol; D-myo-Inositol 1,4,5-trisphosphate
- PRKCE -> TRPV1 (phosphorylation)
- (+)-Camphor/(-)-Camphor -> TRPV3
- 2-Aminoethyl diphenylborinate -> TRPV3
- Icilin -> TRPA1

Genes:
- 112647510: polyunsaturated fatty acid lipoxygenase ALOX12 [K00458; EC 1.13.11.31]
- PIK3CD (112646871): phosphatidylinositol 4,5-bisphosphate 3-kinase catalytic subunit delta isoform isoform X5 [K00922; EC 2.7.1.153]
- PIK3CB (112661215): phosphatidylinositol 4,5-bisphosphate 3-kinase catalytic subunit beta isoform [K00922; EC 2.7.1.153]
- PIK3CA (112662621): phosphatidylinositol 4,5-bisphosphate 3-kinase catalytic subunit alpha isoform [K00922; EC 2.7.1.153]
- PLCG1 (112673956): 1-phosphatidylinositol 4,5-bisphosphate phosphodiesterase gamma-1 isoform X3 [K01116; EC 3.1.4.11]
- CALM3 (112645263): calmodulin-3 isoform X1 [K02183]
- CALML6 (112646988): calmodulin-like protein 6 isoform X1 [K02183]
- 112655674: calmodulin-1-like [K02183]
- CALM1 (112656898): calmodulin-1 [K02183]
- 112658063: calmodulin-1-like [K02183]
- 112659017: calmodulin-like protein 3 [K02183]
- CALML5 (112659069): calmodulin-like protein 5 [K02183]
- CALM2 (112671784): calmodulin-2 isoform X3 [K02183]
- CALML4 (112675698): calmodulin-like protein 4 isoform X1 [K02183]
- NGF (112664154): beta-nerve growth factor isoform X2 [K02582]
- PIK3R3 (112642563): phosphatidylinositol 3-kinase regulatory subunit gamma isoform X1 [K02649]
- PIK3R1 (112660199): phosphatidylinositol 3-kinase regulatory subunit alpha isoform X1 [K02649]
- PIK3R2 (112666735): phosphatidylinositol 3-kinase regulatory subunit beta [K02649]
- PRKCA (112652873): protein kinase C alpha type isoform X1 [K02677; EC 2.7.11.13]
- NTRK1 (112648872): high affinity nerve growth factor receptor [K03176; EC 2.7.10.1]
- KNG1 (112662728): kininogen [K03898]
- BDKRB1 (112657213): bradykinin receptor B1 [K03915]
- BDKRB2 (112657212): bradykinin receptor B2 [K03916]
- HRH1 (112661657): histamine receptor H1 [K04149]
- HTR2C (112649261): 5-hydroxytryptamine receptor 2 [K04157]
- HTR2B (112669878): 5-hydroxytryptamine receptor 2 [K04157]
- HTR2A (112678887): 5-hydroxytryptamine receptor 2 [K04157]
- F2RL1 (112653186): coagulation factor II (thrombin) receptor-like 1 [K04234]
- PTGER2 (112657518): prostaglandin E receptor 2 [K04259]
- PTGER4 (112652717): prostaglandin E receptor 4 [K04261]
- P2RY2 (112667453): P2Y purinoceptor 2 [K04269]
- PRKACB (112640987): cAMP-dependent protein kinase catalytic subunit beta isoform X1 [K04345; EC 2.7.11.11]
- PRKACA (112666620): cAMP-dependent protein kinase catalytic subunit alpha isoform X1 [K04345; EC 2.7.11.11]
- IL1R1 (112669932): interleukin-1 receptor type 1 isoform X1 [K04386]
- MAP2K3 (112647216): dual specificity mitogen-activated protein kinase kinase 3 [K04432; EC 2.7.12.2]
- MAP2K6 (112652877): dual specificity mitogen-activated protein kinase kinase 6 isoform X1 [K04433; EC 2.7.12.2]
- MAPK10 (112645941): mitogen-activated protein kinase 10 isoform X1 [K04440; EC 2.7.11.24]
- MAPK9 (112659577): mitogen-activated protein kinase 9 isoform X1 [K04440; EC 2.7.11.24]
- MAPK8 (112671968): mitogen-activated protein kinase 8 isoform X3 [K04440; EC 2.7.11.24]
- MAPK14 (112641479): mitogen-activated protein kinase 14 isoform X1 [K04441; EC 2.7.11.24]
- MAPK13 (112641481): mitogen-activated protein kinase 13 [K04441; EC 2.7.11.24]
- MAPK11 (112665560): mitogen-activated protein kinase 11 isoform X3 [K04441; EC 2.7.11.24]
- MAPK12 (112665622): mitogen-activated protein kinase 12 isoform X2 [K04441; EC 2.7.11.24]
- CAMK2B (112650738): calcium/calmodulin-dependent protein kinase type II subunit beta isoform X2 [K04515; EC 2.7.11.17]
- CAMK2A (112651229): calcium/calmodulin-dependent protein kinase type II subunit alpha isoform X1 [K04515; EC 2.7.11.17]
- CAMK2G (112651948): calcium/calmodulin-dependent protein kinase type II subunit gamma isoform X1 [K04515; EC 2.7.11.17]
- CAMK2D (112671686): calcium/calmodulin-dependent protein kinase type II subunit delta isoform X1 [K04515; EC 2.7.11.17]
- IL1B (112664386): interleukin-1 beta [K04519]
- GNAS (112674185): guanine nucleotide-binding protein G(s) subunit alpha isoforms XLas isoform X1 [K04632]
- 112674186: neuroendocrine secretory protein 55 [K04632]
- 112644686: guanine nucleotide-binding protein G(q) subunit alpha isoform X2 [K04634]
- IL1RAP (112645830): interleukin 1 receptor accessory protein [K04723]
- ASIC2 (112655554): LOW QUALITY PROTEIN: acid-sensing ion channel 2 [K04828]
- ASIC1 (112678314): acid-sensing ion channel 1 isoform X2 [K04829]
- ASIC3 (112663910): acid-sensing ion channel 3 isoform X1 [K04830]
- ASIC4 (112656673): acid-sensing ion channel 4 isoform X1 [K04831]
- ASIC5 (112654509): acid-sensing ion channel 5 [K04832]
- ITPR1 (112662581): inositol 1,4,5-trisphosphate receptor type 1 isoform X1 [K04958]
- ITPR2 (112665544): inositol 1,4,5-trisphosphate receptor type 2 isoform X1 [K04959]
- ITPR3 (112641421): inositol 1,4,5-trisphosphate receptor type 3 isoform X3 [K04960]
- TRPV2 (112647302): transient receptor potential cation channel subfamily V member 2 [K04971]
- TRPV3 (112677531): LOW QUALITY PROTEIN: transient receptor potential cation channel subfamily V member 3 [K04972]
- TRPV4 (112676705): transient receptor potential cation channel subfamily V member 4 isoform X3 [K04973]
- TRPM8 (112670068): LOW QUALITY PROTEIN: transient receptor potential cation channel subfamily M member 8 [K04983]
- TRPA1 (112678607): transient receptor potential cation channel subfamily A member 1 [K04984]
- TRPV1 (112677529): transient receptor potential cation channel subfamily V member 1 isoform X1 [K05222]
- IGF1 (112654388): insulin-like growth factor I isoform X2 [K05459]
- SRC (112673919): proto-oncogene tyrosine-protein kinase Src isoform X1 [K05704; EC 2.7.10.2]
- PLCB3 (112659377): 1-phosphatidylinositol 4,5-bisphosphate phosphodiesterase beta-3 isoform X1 [K05858; EC 3.1.4.11]
- PLCB4 (112673608): 1-phosphatidylinositol 4,5-bisphosphate phosphodiesterase beta-4 isoform X2 [K05858; EC 3.1.4.11]
- PLCB1 (112673609): 1-phosphatidylinositol 4,5-bisphosphate phosphodiesterase beta-1 isoform X1 [K05858; EC 3.1.4.11]
- PLCB2 (112676127): 1-phosphatidylinositol 4,5-bisphosphate phosphodiesterase beta-2 isoform X5 [K05858; EC 3.1.4.11]
- PLCG2 (112646723): 1-phosphatidylinositol 4,5-bisphosphate phosphodiesterase gamma-2 [K05859; EC 3.1.4.11]
- PRKCD (112665911): protein kinase C delta type isoform X3 [K06068; EC 2.7.11.13]
- PPP1CA (112659369): serine/threonine-protein phosphatase PP1-alpha catalytic subunit [K06269; EC 3.1.3.16]
- PPP1CB (112664593): serine/threonine-protein phosphatase PP1-beta catalytic subunit [K06269; EC 3.1.3.16]
- PPP1CC (112676539): serine/threonine-protein phosphatase PP1-gamma catalytic subunit [K06269; EC 3.1.3.16]
- 112672099: cytochrome P450 2C21 isoform X1 [K07413; EC 1.14.14.1]
- 112672554: cytochrome P450 2C23-like [K07413; EC 1.14.14.1]
- 112672584: cytochrome P450 2C41 [K07413; EC 1.14.14.1]
- 112647122: cytochrome P450 2J2 [K07418; EC 1.14.14.1, 1.14.14.73, 1.14.14.74, 1.14.14.75]
- 112642531: cytochrome P450 4A6 [K07425; EC 1.14.14.80]
- 112642532: cytochrome P450 4A11-like [K07425; EC 1.14.14.80]
- 112642533: cytochrome P450 4A11-like isoform X2 [K07425; EC 1.14.14.80]
- ADCY1 (112650921): adenylate cyclase type 1 isoform X1 [K08041; EC 4.6.1.1]
- 112670489: adenylate cyclase type 1 [K08041; EC 4.6.1.1]
- ADCY2 (112662652): adenylate cyclase type 2 [K08042; EC 4.6.1.1]
- ADCY3 (112664701): adenylate cyclase type 3 [K08043; EC 4.6.1.1]
- ADCY4 (112657036): adenylate cyclase type 4 isoform X5 [K08044; EC 4.6.1.1]
- ADCY5 (112677166): adenylate cyclase type 5 isoform X2 [K08045; EC 4.6.1.1]
- ADCY6 (112678267): adenylate cyclase type 6 isoform X2 [K08046; EC 4.6.1.1]
- ADCY7 (112660528): LOW QUALITY PROTEIN: adenylate cyclase type 7 [K08047; EC 4.6.1.1]
- ADCY8 (112662113): adenylate cyclase type 8 isoform X1 [K08048; EC 4.6.1.1]
- ADCY9 (112640443): adenylate cyclase type 9 isoform X1 [K08049; EC 4.6.1.1]
- PLA2G4A (112648524): cytosolic phospholipase A2 isoform X1 [K16342; EC 3.1.1.4]
- PLA2G4F (112676070): cytosolic phospholipase A2 zeta [K16342; EC 3.1.1.4]
- PLA2G4D (112676071): cytosolic phospholipase A2 delta [K16342; EC 3.1.1.4]
- PLA2G4E (112676072): cytosolic phospholipase A2 epsilon isoform X1 [K16342; EC 3.1.1.4]
- PLA2G4B (112676074): cytosolic phospholipase A2 beta isoform X1 [K16342; EC 3.1.1.4]
- PLA2G6 (112668130): 85/88 kDa calcium-independent phospholipase A2 isoform X1 [K16343; EC 3.1.1.4]
- PRKCE (112671518): protein kinase C epsilon type isoform X1 [K18050; EC 2.7.11.13]
- PRKCH (112656982): protein kinase C eta type [K18051; EC 2.7.11.13]
- PRKCQ (112658853): protein kinase C theta type isoform X1 [K18052; EC 2.7.11.13]
- PRKCB (112640230): protein kinase C beta type isoform X1 [K19662; EC 2.7.11.13]
- PRKCG (112645036): protein kinase C gamma type [K19663; EC 2.7.11.13]

Name of this pathway: Inflammatory mediator regulation of TRP channels - Canis lupus dingo (dingo)
KEGG pathway clud04750
Class: Organismal Systems > Sensory system

The TRP channels that exhibit a unique response to temperature have been given the name thermo-TRPs. Among all thermo- TRP channels, TRPV1-4, TRPM8, and TRPA1 are expressed in subsets of nociceptive dorsal root ganglion (DRG) neuron cell bodies including their peripheral and central projections. These channels can be modulated indirectly by inflammatory mediators such as PGE2, bradykinin, ATP, NGF, and proinflammatory cytokines that are generated during tissue injury. While the noxious heat receptor TRPV1 is sensitized (that is, their excitability can be increased) by post-translational modifications upon activation of G-protein coupled receptors (GPCRs) or tyrosine kinase receptors, the receptors for inflammatory mediators, the same action appears to mainly desensitize TRPM8, the main somatic innocuous cold sensor. This aforementioned sensitization could allow the receptor to become active at body temperature, so it not only contributes toward thermal hypersensitivity but also is possibly a substrate for ongoing persistent pain.
